One subsystem of Path2Models BMID000000142211, a genome-scale metabolic model of Synechocystis sp. PCC 6803: 23 reactions and 44 genes.
The model assigns no subsystems; reactions are grouped by the KEGG pathway of their KEGG reaction, so a group may be only a fragment of its pathway. Arrows are two-way because the pipeline did not curate directions.

1. D-fructose-1,6-bisphosphate D-glyceraldehyde-3-phosphate-lyase (glycerone-phosphate-forming), EC 4.1.2.13
   D-fructofuranose 1,6-bisphosphate(4-) ⇌ D-glyceraldehyde 3-phosphate + glycerone phosphate  (intracellular)
   Genes: SYNGTS_1829 or SYNGTS_2219 or MetaCyc_GJOT_1852_MONOMER or MetaCyc_GJOT_2257_MONOMER

2. D-glyceraldehyde-3-phosphate:NAD+ oxidoreductase (phosphorylating), EC 1.2.1.12, 1.2.1.13, 1.2.1.59
   H(+) + NADH(2-) + 3-phosphonato-D-glyceroyl phosphate(4-) ⇌ D-glyceraldehyde 3-phosphate + NAD(+) + phosphate  (intracellular)
   Genes: SYNGTS_1035 or SYNGTS_2929 or MetaCyc_GJOT_2977_MONOMER

3. D-glyceraldehyde-3-phosphate aldose-ketose-isomerase, EC 5.3.1.1
   glycerone phosphate ⇌ D-glyceraldehyde 3-phosphate  (intracellular)
   Genes: SYNGTS_2180 or MetaCyc_GJOT_2214_MONOMER

4. D-glyceraldehyde-3-phosphate:NADP+ oxidoreductase (phosphorylating), EC 1.2.1.13, 1.2.1.59
   H(+) + 3-phosphonato-D-glyceroyl phosphate(4-) + NADPH ⇌ NADP(+) + D-glyceraldehyde 3-phosphate + phosphate  (intracellular)
   Genes: SYNGTS_2929 or SYNGTS_1035 or MetaCyc_GJOT_1047_MONOMER or MetaCyc_GJOT_2977_MONOMER

5. Sedoheptulose-7-phosphate:D-glyceraldehyde-3-phosphate glycolaldehyde transferase, EC 2.2.1.1
   sedoheptulose 7-phosphate(2-) + D-glyceraldehyde 3-phosphate ⇌ D-xylulose 5-phosphate(2-) + D-ribose 5-phosphate  (intracellular)
   Genes: SYNGTS_0736 or MetaCyc_GJOT_744_MONOMER

6. D-ribose-5-phosphate aldose-ketose-isomerase, EC 5.3.1.20, 5.3.1.6
   D-ribulose 5-phosphate(2-) ⇌ D-ribose 5-phosphate  (intracellular)
   Genes: SYNGTS_1753 or SYNGTS_2450 or MetaCyc_GJOT_1776_MONOMER or MetaCyc_GJOT_2492_MONOMER

7. D-Ribulose-5-phosphate 3-epimerase, EC 5.1.3.1
   D-xylulose 5-phosphate(2-) ⇌ D-ribulose 5-phosphate(2-)  (intracellular)
   Genes: SYNGTS_1562 or MetaCyc_GJOT_1581_MONOMER

8. ATP:D-ribulose-5-phosphate 1-phosphotransferase, EC 2.7.1.19
   H(+) + D-ribulose 1,5-bisphosphate(4-) + ADP ⇌ D-ribulose 5-phosphate(2-) + ATP  (intracellular)
   Genes: SYNGTS_1884 or MetaCyc_GJOT_1908_MONOMER

9. D-Fructose 6-phosphate:D-glyceraldehyde-3-phosphate glycolaldehyde transferase, EC 2.2.1.1
   D-xylulose 5-phosphate(2-) + D-erythrose 4-phosphate(2-) ⇌ D-glyceraldehyde 3-phosphate + beta-D-fructofuranose 6-phosphate(2-)  (intracellular)
   Genes: SYNGTS_0736 or MetaCyc_GJOT_744_MONOMER

10. D-Xylulose 5-phosphate D-glyceraldehyde-3-phosphate-lyase (adding phosphate; acetyl-phosphate-forming), EC 4.1.2.22, 4.1.2.9
   H2O + acetyl phosphate(2-) + D-glyceraldehyde 3-phosphate ⇌ D-xylulose 5-phosphate(2-) + phosphate  (intracellular)
   Genes: MetaCyc_GJOT_3159_MONOMER

11. D-Fructose-1,6-bisphosphate 1-phosphohydrolase, EC 3.1.3.11
   H2O + D-fructofuranose 1,6-bisphosphate(4-) ⇌ beta-D-fructofuranose 6-phosphate(2-) + phosphate  (intracellular)
   Genes: SYNGTS_1412 or SYNGTS_1844 or SYNGTS_0269 or SYNGTS_2807 or MetaCyc_GJOT_1429_MONOMER or MetaCyc_GJOT_1867_MONOMER

12. (S)-malate:NADP+ oxidoreductase, EC 1.1.1.299, 1.1.1.82
   H(+) + oxaloacetate + NADPH ⇌ NADP(+) + (S)-malate  (intracellular)
   Genes: SYNGTS_2507

13. (S)-malate:NAD+ oxidoreductase, EC 1.1.1.299, 1.1.1.37, 1.1.1.38
   H(+) + NADH(2-) + oxaloacetate ⇌ NAD(+) + (S)-malate  (intracellular)
   Genes: SYNGTS_2507 or MetaCyc_GJOT_2551_MONOMER

14. (S)-malate:NAD+ oxidoreductase (decarboxylating), EC 1.1.1.38, 1.1.1.39, 1.1.1.40, 4.1.1.3
   NAD(+) + (S)-malate ⇌ NADH(2-) + CO(2) + pyruvate  (intracellular)
   Genes: SYNGTS_0085 or MetaCyc_GJOT_84_MONOMER

15. phosphate:oxaloacetate carboxy-lyase (adding phosphate;phosphoenolpyruvate-forming), EC 4.1.1.31
   H(+) + oxaloacetate + phosphate ⇌ CO(2) + H2O + phosphoenolpyruvate  (intracellular)
   Genes: SYNGTS_1818

16. 3-phospho-D-glycerate carboxy-lyase (dimerizing; D-ribulose-1,5-bisphosphate-forming), EC 4.1.1.39
   2 H(+) + 2 3-phospho-D-glycerate ⇌ D-ribulose 1,5-bisphosphate(4-) + CO(2) + H2O  (intracellular)
   Genes: SYNGTS_2225 or SYNGTS_2227 or MetaCyc_GJOT_2265_MONOMER or MetaCyc_GJOT_2263_MONOMER

17. ATP:oxaloacetate carboxy-lyase (transphosphorylating;phosphoenolpyruvate-forming), EC 4.1.1.49
   CO(2) + ADP + phosphoenolpyruvate ⇌ ATP + oxaloacetate  (intracellular)
   Genes: SYNGTS_1818

18. L-Aspartate:2-oxoglutarate aminotransferase, EC 2.6.1.1
   oxaloacetate + L-glutamate ⇌ 2-oxoglutarate + L-aspartate(1-)  (intracellular)
   Genes: SYNGTS_2297 or MetaCyc_GJOT_303_MONOMER or MetaCyc_GJOT_2279_MONOMER or MetaCyc_GJOT_2337_MONOMER or MetaCyc_GJOT_2879_MONOMER

19. L-Alanine:2-oxoglutarate aminotransferase, EC 2.6.1.2
   pyruvate + L-glutamate ⇌ 2-oxoglutarate + L-alanine zwitterion  (intracellular)
   Genes: SYNGTS_0214 or SYNGTS_2297

20. (S)-Malate:NADP+ oxidoreductase(oxaloacetate-decarboxylating), EC 1.1.1.38, 1.1.1.39, 1.1.1.40, 4.1.1.3
   CO(2) + pyruvate + NADPH ⇌ NADP(+) + (S)-malate  (intracellular)
   Genes: MetaCyc_GJOT_84_MONOMER

21. Sedoheptulose 1,7-bisphosphate D-glyceraldehyde-3-phosphate-lyase, EC 4.1.2.-, 4.1.2.13
   D-erythrose 4-phosphate(2-) + glycerone phosphate ⇌ sedoheptulose 1,7-bisphosphate(4-)  (intracellular)
   Genes: SYNGTS_1829 or SYNGTS_2219 or MetaCyc_GJOT_2257_MONOMER

22. Sedoheptulose 1,7-bisphosphate 1-phosphohydrolase, EC 3.1.3.11, 3.1.3.37
   sedoheptulose 7-phosphate(2-) + phosphate ⇌ sedoheptulose 1,7-bisphosphate(4-) + H2O  (intracellular)
   Genes: SYNGTS_1412 or MetaCyc_GJOT_1429_MONOMER

23. ATP:3-phospho-D-glycerate 1-phosphotransferase, EC 2.7.2.3
   3-phosphonato-D-glyceroyl phosphate(4-) + ADP ⇌ 3-phospho-D-glycerate + ATP  (intracellular)
   Genes: SYNGTS_1950 or MetaCyc_GJOT_1976_MONOMER

Subsystem: Carbon fixation in photosynthetic organisms